# Biosynthesis of amino acids - Pseudomonadaceae bacterium T75
KEGG pathway pbau01230
Organism: Pseudomonadaceae bacterium T75 (Prokaryotes > Bacteria > other Gammaproteobacteria > unclassified Pseudomonadaceae)
Derived from the reference map by orthology, which does not show that the pathway is active here.
Class: Pathway map

This map presents a modular architecture of the biosynthesis pathways of twenty amino acids, which may be viewed as consisting of the core part and its extensions. The core part is the KEGG module for conversion of three-carbon compounds from glyceraldehyde-3P to pyruvate, together with the pathways around serine and glycine. This KEGG module is the most conserved one in the KEGG MODULE database and is found in almost all the completely sequenced genomes. The extensions are the pathways containing the reaction modules RM001, RM033, RM032, and RM002 for biosynthesis of branched-chain amino acids (left) and basic amino acids (bottom), and the pathways for biosynthesis of histidine and aromatic amino acids (top right). It is interesting to note that the so-called essential amino acids that cannot be synthesized in human and other organisms generally appear in these extensions. Furthermore, the bottom extension of basic amino acids appears to be most divergent containing multiple pathways for lysine biosynthesis and multiple gene sets for arginine biosynthesis.

## Valine/isoleucine biosynthesis, pyruvate => valine / 2-oxobutanoate => isoleucine (module M00019, complete in this genome)
(1) Pyruvate => (S)-2-Acetolactate. (S)-2-Acetolactate + CO2 <=> 2 Pyruvate (R00226, EC 2.2.1.6). Catalysed by acetolactate synthase I/II/III large subunit: OS670_08095, OS670_20340; acetolactate synthase I/III small subunit: ilvN (OS670_08090).
(2) (S)-2-Acetolactate <=> 3-Hydroxy-3-methyl-2-oxobutanoic acid (R05071, EC 1.1.1.86). Catalysed by ketol-acid reductoisomerase: ilvC (OS670_08085).
(3) 3-Hydroxy-3-methyl-2-oxobutanoic acid => (R)-2,3-Dihydroxy-3-methylbutanoate. (R)-2,3-Dihydroxy-3-methylbutanoate + NADP+ <=> 3-Hydroxy-3-methyl-2-oxobutanoic acid + NADPH + H+ (R04440, EC 1.1.1.86). Catalysed by ketol-acid reductoisomerase: ilvC.
* Alternative to steps 2-3: (S)-2-Acetolactate => (R)-2,3-Dihydroxy-3-methylbutanoate. (R)-2,3-Dihydroxy-3-methylbutanoate + NADP+ <=> (S)-2-Acetolactate + NADPH + H+ (R04439, EC 1.1.1.86). Catalysed by ketol-acid reductoisomerase: ilvC.
(4) (R)-2,3-Dihydroxy-3-methylbutanoate => 3-Methyl-2-oxobutanoic acid. (R)-2,3-Dihydroxy-3-methylbutanoate <=> 3-Methyl-2-oxobutanoic acid + H2O (R04441, EC 4.2.1.9). Catalysed by dihydroxy-acid dehydratase: ilvD (OS670_11205).
(5) 3-Methyl-2-oxobutanoic acid <=> L-Valine. L-Valine + 2-Oxoglutarate <=> 3-Methyl-2-oxobutanoic acid + L-Glutamate (R01214, EC 2.6.1.42). Catalysed by branched-chain amino acid aminotransferase: OS670_10485.
(6) New starting compound: 2-Oxobutanoate => (S)-2-Aceto-2-hydroxybutanoate. Pyruvate + 2-Oxobutanoate <=> (S)-2-Aceto-2-hydroxybutanoate + CO2 (R08648, EC 2.2.1.6). Catalysed by acetolactate synthase I/II/III large subunit: OS670_08095, OS670_20340; acetolactate synthase I/III small subunit: ilvN.
(7) (S)-2-Aceto-2-hydroxybutanoate <=> (R)-3-Hydroxy-3-methyl-2-oxopentanoate (R05069, EC 1.1.1.86). Catalysed by ketol-acid reductoisomerase: ilvC.
(8) (R)-3-Hydroxy-3-methyl-2-oxopentanoate => (R)-2,3-Dihydroxy-3-methylpentanoate. (R)-2,3-Dihydroxy-3-methylpentanoate + NADP+ <=> (R)-3-Hydroxy-3-methyl-2-oxopentanoate + NADPH + H+ (R05068, EC 1.1.1.86). Catalysed by ketol-acid reductoisomerase: ilvC.
(9) (R)-2,3-Dihydroxy-3-methylpentanoate => (S)-3-Methyl-2-oxopentanoic acid. (R)-2,3-Dihydroxy-3-methylpentanoate <=> (S)-3-Methyl-2-oxopentanoic acid + H2O (R05070, EC 4.2.1.9). Catalysed by dihydroxy-acid dehydratase: ilvD.
(10) (S)-3-Methyl-2-oxopentanoic acid <=> L-Isoleucine. L-Isoleucine + 2-Oxoglutarate <=> (S)-3-Methyl-2-oxopentanoic acid + L-Glutamate (R02199, EC 2.6.1.42). Catalysed by branched-chain amino acid aminotransferase: OS670_10485.

## Lysine biosynthesis, succinyl-DAP pathway, aspartate => lysine (module M00016, complete in this genome)
(1) L-Aspartate => 4-Phospho-L-aspartate. ATP + L-Aspartate <=> ADP + 4-Phospho-L-aspartate (R00480, EC 2.7.2.4). Catalysed by aspartate kinase: OS670_06120, OS670_11375.
(2) 4-Phospho-L-aspartate => L-Aspartate 4-semialdehyde. L-Aspartate 4-semialdehyde + Orthophosphate + NADP+ <=> 4-Phospho-L-aspartate + NADPH + H+ (R02291, EC 1.2.1.11). Catalysed by aspartate-semialdehyde dehydrogenase: asd (OS670_05385).
(3) L-Aspartate 4-semialdehyde => (2S,4S)-4-Hydroxy-2,3,4,5-tetrahydrodipicolinate. L-Aspartate 4-semialdehyde + Pyruvate <=> (2S,4S)-4-Hydroxy-2,3,4,5-tetrahydrodipicolinate + H2O (R10147, EC 4.3.3.7). Catalysed by 4-hydroxy-tetrahydrodipicolinate synthase: dapA (OS670_00185).
(4) (2S,4S)-4-Hydroxy-2,3,4,5-tetrahydrodipicolinate => 2,3,4,5-Tetrahydrodipicolinate. 2,3,4,5-Tetrahydrodipicolinate + NAD+ + H2O <=> (2S,4S)-4-Hydroxy-2,3,4,5-tetrahydrodipicolinate + NADH + H+ (R04198, EC 1.17.1.8). Catalysed by 4-hydroxy-tetrahydrodipicolinate reductase: dapB (OS670_17260). Alternatively: 2,3,4,5-Tetrahydrodipicolinate + NADP+ + H2O <=> (2S,4S)-4-Hydroxy-2,3,4,5-tetrahydrodipicolinate + NADPH + H+ (R04199, EC 1.17.1.8). Catalysed by 4-hydroxy-tetrahydrodipicolinate reductase: dapB.
(5) 2,3,4,5-Tetrahydrodipicolinate => N-Succinyl-2-L-amino-6-oxoheptanedioate. Succinyl-CoA + 2,3,4,5-Tetrahydrodipicolinate + H2O <=> CoA + N-Succinyl-2-L-amino-6-oxoheptanedioate (R04365, EC 2.3.1.117). Catalysed by 2,3,4,5-tetrahydropyridine-2,6-dicarboxylate N-succinyltransferase: dapD (OS670_20485).
(6) N-Succinyl-2-L-amino-6-oxoheptanedioate => N-Succinyl-LL-2,6-diaminoheptanedioate. N-Succinyl-LL-2,6-diaminoheptanedioate + 2-Oxoglutarate <=> N-Succinyl-2-L-amino-6-oxoheptanedioate + L-Glutamate (R04475, EC 2.6.1.17). Catalysed by acetylornithine/N-succinyldiaminopimelate aminotransferase: OS670_05035; N-succinyldiaminopimelate aminotransferase: dapC (OS670_20510).
(7) N-Succinyl-LL-2,6-diaminoheptanedioate => LL-2,6-Diaminoheptanedioate. N-Succinyl-LL-2,6-diaminoheptanedioate + H2O <=> Succinate + LL-2,6-Diaminoheptanedioate (R02734, EC 3.5.1.18). Catalysed by succinyl-diaminopimelate desuccinylase: dapE (OS670_20460).
(8) LL-2,6-Diaminoheptanedioate <=> meso-2,6-Diaminoheptanedioate (R02735, EC 5.1.1.7). Catalysed by diaminopimelate epimerase: dapF (OS670_10160).
(9) meso-2,6-Diaminoheptanedioate => L-Lysine. meso-2,6-Diaminoheptanedioate <=> L-Lysine + CO2 (R00451, EC 4.1.1.20). Catalysed by diaminopimelate decarboxylase: lysA (OS670_10155).

## Histidine biosynthesis, PRPP => histidine (module M00026, complete in this genome)
(1) 5-Phospho-alpha-D-ribose 1-diphosphate => 1-(5-Phospho-D-ribosyl)-ATP. 1-(5-Phospho-D-ribosyl)-ATP + Diphosphate <=> ATP + 5-Phospho-alpha-D-ribose 1-diphosphate (R01071, EC 2.4.2.17). Catalysed by ATP phosphoribosyltransferase: hisG (OS670_08690); ATP phosphoribosyltransferase regulatory subunit: OS670_16700.
(2) 1-(5-Phospho-D-ribosyl)-ATP => Phosphoribosyl-AMP. 1-(5-Phospho-D-ribosyl)-ATP + H2O <=> Phosphoribosyl-AMP + Diphosphate (R04035, EC 3.6.1.31). Catalysed by phosphoribosyl-ATP pyrophosphohydrolase: OS670_14350.
(3) Phosphoribosyl-AMP => 5-(5-Phospho-D-ribosylaminoformimino)-1-(5-phosphoribosyl)-imidazole-4-carboxamide. Phosphoribosyl-AMP + H2O <=> 5-(5-Phospho-D-ribosylaminoformimino)-1-(5-phosphoribosyl)-imidazole-4-carboxamide (R04037, EC 3.5.4.19). Catalysed by phosphoribosyl-AMP cyclohydrolase: hisI (OS670_14355).
(4) 5-(5-Phospho-D-ribosylaminoformimino)-1-(5-phosphoribosyl)-imidazole-4-carboxamide <=> N-(5'-Phospho-D-1'-ribulosylformimino)-5-amino-1-(5''-phospho-D-ribosyl)-4-imidazolecarboxamide (R04640, EC 5.3.1.16). Catalysed by phosphoribosylformimino-5-aminoimidazole carboxamide ribotide isomerase: hisA (OS670_13985).
(5) N-(5'-Phospho-D-1'-ribulosylformimino)-5-amino-1-(5''-phospho-D-ribosyl)-4-imidazolecarboxamide => D-erythro-1-(Imidazol-4-yl)glycerol 3-phosphate. N-(5'-Phospho-D-1'-ribulosylformimino)-5-amino-1-(5''-phospho-D-ribosyl)-4-imidazolecarboxamide + L-Glutamine <=> D-erythro-1-(Imidazol-4-yl)glycerol 3-phosphate + 1-(5'-Phosphoribosyl)-5-amino-4-imidazolecarboxamide + L-Glutamate (R04558, EC 4.3.2.10). Catalysed by imidazole glycerol-phosphate synthase subunit HisF: hisF (OS670_13990); imidazole glycerol-phosphate synthase subunit HisH: hisH (OS670_13975).
(6) D-erythro-1-(Imidazol-4-yl)glycerol 3-phosphate => 3-(Imidazol-4-yl)-2-oxopropyl phosphate. D-erythro-1-(Imidazol-4-yl)glycerol 3-phosphate <=> 3-(Imidazol-4-yl)-2-oxopropyl phosphate + H2O (R03457, EC 4.2.1.19). Catalysed by imidazoleglycerol-phosphate dehydratase: hisB (OS670_13970).
(7) 3-(Imidazol-4-yl)-2-oxopropyl phosphate => L-Histidinol phosphate. L-Histidinol phosphate + 2-Oxoglutarate <=> 3-(Imidazol-4-yl)-2-oxopropyl phosphate + L-Glutamate (R03243, EC 2.6.1.9). Catalysed by histidinol-phosphate aminotransferase: hisC (OS670_04065), hisC (OS670_08680).
(8) L-Histidinol phosphate => L-Histidinol. L-Histidinol phosphate + H2O <=> L-Histidinol + Orthophosphate (R03013, EC 3.1.3.15). Catalysed by histidinol-phosphatase: OS670_14585.
(9) L-Histidinol => L-Histidinal. L-Histidinol + NAD+ <=> L-Histidinal + NADH + H+ (R03012, EC 1.1.1.23). Catalysed by histidinol dehydrogenase: hisD (OS670_08685).
(10) L-Histidinal => L-Histidine. L-Histidinal + H2O + NAD+ <=> L-Histidine + NADH + H+ (R01163, EC 1.1.1.23). Catalysed by histidinol dehydrogenase: hisD.

## Shikimate pathway, phosphoenolpyruvate + erythrose-4P => chorismate (module M00022, complete in this genome)
(1) Phosphoenolpyruvate + D-Erythrose 4-phosphate => 2-Dehydro-3-deoxy-D-arabino-heptonate 7-phosphate. Phosphoenolpyruvate + D-Erythrose 4-phosphate + H2O <=> 2-Dehydro-3-deoxy-D-arabino-heptonate 7-phosphate + Orthophosphate (R01826, EC 2.5.1.54). Catalysed by 3-deoxy-7-phosphoheptulonate synthase: OS670_04175, OS670_06185, OS670_06260.
(2) 2-Dehydro-3-deoxy-D-arabino-heptonate 7-phosphate => 3-Dehydroquinate. 2-Dehydro-3-deoxy-D-arabino-heptonate 7-phosphate <=> 3-Dehydroquinate + Orthophosphate (R03083, EC 4.2.3.4). Catalysed by 3-dehydroquinate synthase: aroB (OS670_09910).
(3) 3-Dehydroquinate => 3-Dehydroshikimate. 3-Dehydroquinate <=> 3-Dehydroshikimate + H2O (R03084, EC 4.2.1.10). Catalysed by 3-dehydroquinate dehydratase II: aroQ (OS670_08150).
(4) 3-Dehydroshikimate => Shikimate. Shikimate + NADP+ <=> 3-Dehydroshikimate + NADPH + H+ (R02413, EC 1.1.1.25). Catalysed by shikimate dehydrogenase: aroE (OS670_12560).
(5) Shikimate => Shikimate 3-phosphate. ATP + Shikimate <=> ADP + Shikimate 3-phosphate (R02412, EC 2.7.1.71). Catalysed by shikimate kinase: aroK (OS670_09915).
(6) Shikimate 3-phosphate => 5-O-(1-Carboxyvinyl)-3-phosphoshikimate. Phosphoenolpyruvate + Shikimate 3-phosphate <=> Orthophosphate + 5-O-(1-Carboxyvinyl)-3-phosphoshikimate (R03460, EC 2.5.1.19). Catalysed by cyclohexadieny/prephenate dehydrogenase / 3-phosphoshikimate 1-carboxyvinyltransferase: OS670_04060.
(7) 5-O-(1-Carboxyvinyl)-3-phosphoshikimate => Chorismate. 5-O-(1-Carboxyvinyl)-3-phosphoshikimate <=> Chorismate + Orthophosphate (R01714, EC 4.2.3.5). Catalysed by chorismate synthase: aroC (OS670_03995).

## Tryptophan biosynthesis, chorismate => tryptophan (module M00023, complete in this genome)
(1) Chorismate => Anthranilate. Chorismate + Ammonia <=> Anthranilate + Pyruvate + H2O (R00985, EC 4.1.3.27). Catalysed by anthranilate synthase component I: trpE (OS670_09235); anthranilate synthase component II: OS670_09230. Alternatively: Chorismate + L-Glutamine <=> Anthranilate + Pyruvate + L-Glutamate (R00986, EC 4.1.3.27). Catalysed by anthranilate synthase component I: trpE; anthranilate synthase component II: OS670_09230.
(2) Anthranilate => N-(5-Phospho-D-ribosyl)anthranilate. N-(5-Phospho-D-ribosyl)anthranilate + Diphosphate <=> Anthranilate + 5-Phospho-alpha-D-ribose 1-diphosphate (R01073, EC 2.4.2.18). Catalysed by anthranilate phosphoribosyltransferase: trpD (OS670_09225).
(3) N-(5-Phospho-D-ribosyl)anthranilate <=> 1-(2-Carboxyphenylamino)-1-deoxy-D-ribulose 5-phosphate (R03509, EC 5.3.1.24). Catalysed by phosphoribosylanthranilate isomerase: OS670_05370.
(4) 1-(2-Carboxyphenylamino)-1-deoxy-D-ribulose 5-phosphate => Indoleglycerol phosphate. 1-(2-Carboxyphenylamino)-1-deoxy-D-ribulose 5-phosphate <=> Indoleglycerol phosphate + CO2 + H2O (R03508, EC 4.1.1.48). Catalysed by indole-3-glycerol phosphate synthase: trpC (OS670_09220).
(5) Indoleglycerol phosphate => L-Tryptophan. L-Serine + Indoleglycerol phosphate <=> L-Tryptophan + D-Glyceraldehyde 3-phosphate + H2O (R02722, EC 4.2.1.20). Catalysed by tryptophan synthase alpha chain: trpA (OS670_12970); tryptophan synthase beta chain: trpB (OS670_12975).

## Ornithine biosynthesis, glutamate => ornithine (module M00028, complete in this genome)
(1) L-Glutamate => N-Acetyl-L-glutamate. Acetyl-CoA + L-Glutamate <=> CoA + N-Acetyl-L-glutamate (R00259, EC 2.3.1.1). Catalysed by glutamate N-acetyltransferase / amino-acid N-acetyltransferase: argJ (OS670_17920); amino-acid N-acetyltransferase: argA (OS670_13715).
(2) N-Acetyl-L-glutamate => N-Acetyl-L-glutamate 5-phosphate. ATP + N-Acetyl-L-glutamate <=> ADP + N-Acetyl-L-glutamate 5-phosphate (R02649, EC 2.7.2.8). Catalysed by acetylglutamate kinase: argB (OS670_10335).
(3) N-Acetyl-L-glutamate 5-phosphate => N-Acetyl-L-glutamate 5-semialdehyde. N-Acetyl-L-glutamate 5-semialdehyde + Orthophosphate + NADP+ <=> N-Acetyl-L-glutamate 5-phosphate + NADPH + H+ (R03443, EC 1.2.1.38). Catalysed by N-acetyl-gamma-glutamyl-phosphate reductase: argC (OS670_09595).
(4) N-Acetyl-L-glutamate 5-semialdehyde => N-Acetylornithine. N-Acetylornithine + 2-Oxoglutarate <=> N-Acetyl-L-glutamate 5-semialdehyde + L-Glutamate (R02283, EC 2.6.1.11). Catalysed by acetylornithine/N-succinyldiaminopimelate aminotransferase: OS670_05035.
(5) N-Acetylornithine => L-Ornithine. N-Acetylornithine + H2O <=> Acetate + L-Ornithine (R00669, EC 3.5.1.16). Catalysed by acetylornithine deacetylase: argE (OS670_13710). Alternatively: N-Acetylornithine + L-Glutamate <=> L-Ornithine + N-Acetyl-L-glutamate (R02282, EC 2.3.1.35). Catalysed by glutamate N-acetyltransferase / amino-acid N-acetyltransferase: argJ.

## Glycolysis, core module involving three-carbon compounds (module M00002, complete in this genome)
(1) Glycerone phosphate <=> D-Glyceraldehyde 3-phosphate. D-Glyceraldehyde 3-phosphate <=> Glycerone phosphate (R01015, EC 5.3.1.1). Catalysed by triosephosphate isomerase (TIM): tpiA (OS670_17305).
(2) D-Glyceraldehyde 3-phosphate <=> 3-Phospho-D-glyceroyl phosphate. D-Glyceraldehyde 3-phosphate + Orthophosphate + NAD+ <=> 3-Phospho-D-glyceroyl phosphate + NADH + H+ (R01061, EC 1.2.1.12). Catalysed by glyceraldehyde 3-phosphate dehydrogenase (phosphorylating): gap (OS670_04965), gap (OS670_10240), OS670_19245.
(3) 3-Phospho-D-glyceroyl phosphate <=> 3-Phospho-D-glycerate. ATP + 3-Phospho-D-glycerate <=> ADP + 3-Phospho-D-glyceroyl phosphate (R01512, EC 2.7.2.3). Catalysed by phosphoglycerate kinase: OS670_10780.
(4) 3-Phospho-D-glycerate <=> 2-Phospho-D-glycerate. 2-Phospho-D-glycerate <=> 3-Phospho-D-glycerate (R01518, EC 5.4.2.12). Catalysed by 2,3-bisphosphoglycerate-independent phosphoglycerate mutase: gpmI (OS670_14020).
(5) 2-Phospho-D-glycerate <=> Phosphoenolpyruvate. 2-Phospho-D-glycerate <=> Phosphoenolpyruvate + H2O (R00658, EC 4.2.1.11). Catalysed by enolase 1/2/3: eno (OS670_18640).
(6) Phosphoenolpyruvate => Pyruvate. ATP + Pyruvate <=> ADP + Phosphoenolpyruvate (R00200, EC 2.7.1.40). Catalysed by pyruvate kinase: pyk (OS670_08010), pyk (OS670_18130).

## Threonine biosynthesis, aspartate => homoserine => threonine (module M00018, complete in this genome)
(1) L-Aspartate => 4-Phospho-L-aspartate. Reaction R00480 (OS670_06120, OS670_11375), as in step 1 of module M00016.
(2) 4-Phospho-L-aspartate => L-Aspartate 4-semialdehyde. Reaction R02291 (asd), as in step 2 of module M00016.
(3) L-Aspartate 4-semialdehyde => L-Homoserine. L-Homoserine + NAD+ <=> L-Aspartate 4-semialdehyde + NADH + H+ (R01773, EC 1.1.1.3). Catalysed by homoserine dehydrogenase: OS670_07770. Alternatively: L-Homoserine + NADP+ <=> L-Aspartate 4-semialdehyde + NADPH + H+ (R01775, EC 1.1.1.3). Catalysed by homoserine dehydrogenase: OS670_07770.
(4) L-Homoserine => O-Phospho-L-homoserine. ATP + L-Homoserine <=> ADP + O-Phospho-L-homoserine (R01771, EC 2.7.1.39). Catalysed by phosphoserine / homoserine phosphotransferase: thrH (OS670_04160); homoserine kinase type II: OS670_11920.
(5) O-Phospho-L-homoserine => L-Threonine. O-Phospho-L-homoserine + H2O <=> L-Threonine + Orthophosphate (R01466, EC 4.2.3.1). Catalysed by threonine synthase: thrC (OS670_07765).

## Pentose phosphate pathway, non-oxidative phase, fructose-6P => ribose-5P (module M00007, complete in this genome)
(1) D-Fructose 6-phosphate + D-Glyceraldehyde 3-phosphate <=> D-Erythrose 4-phosphate + D-Xylulose 5-phosphate (R01067, EC 2.2.1.1). Catalysed by transketolase: tkt (OS670_10790).
(2) D-Erythrose 4-phosphate + D-Fructose 6-phosphate <=> Sedoheptulose 7-phosphate + D-Glyceraldehyde 3-phosphate. Sedoheptulose 7-phosphate + D-Glyceraldehyde 3-phosphate <=> D-Erythrose 4-phosphate + D-Fructose 6-phosphate (R08575, EC 2.2.1.2). Catalysed by transaldolase: tal (OS670_01130).
(3) Sedoheptulose 7-phosphate + D-Glyceraldehyde 3-phosphate <=> D-Ribose 5-phosphate + D-Xylulose 5-phosphate (R01641, EC 2.2.1.1). Catalysed by transketolase: tkt.
(4) D-Xylulose 5-phosphate <=> D-Ribulose 5-phosphate. D-Ribulose 5-phosphate <=> D-Xylulose 5-phosphate (R01529, EC 5.1.3.1). Catalysed by ribulose-phosphate 3-epimerase: rpe (OS670_09245).
(5) D-Ribulose 5-phosphate <=> D-Ribose 5-phosphate. D-Ribose 5-phosphate <=> D-Ribulose 5-phosphate (R01056, EC 5.3.1.6). Catalysed by ribose 5-phosphate isomerase A: rpiA (OS670_14565).

## Serine biosynthesis, glycerate-3P => serine (module M00020, complete in this genome)
(1) 3-Phospho-D-glycerate <=> 3-Phosphonooxypyruvate. 3-Phospho-D-glycerate + NAD+ <=> 3-Phosphonooxypyruvate + NADH + H+ (R01513, EC 1.1.1.95). Catalysed by D-3-phosphoglycerate dehydrogenase / 2-oxoglutarate reductase: serA (OS670_14520).
(2) 3-Phosphonooxypyruvate <=> O-Phospho-L-serine. O-Phospho-L-serine + 2-Oxoglutarate <=> 3-Phosphonooxypyruvate + L-Glutamate (R04173, EC 2.6.1.52). Catalysed by phosphoserine aminotransferase: serC (OS670_03830), serC (OS670_04075).
(3) O-Phospho-L-serine => L-Serine. O-Phospho-L-serine + H2O <=> L-Serine + Orthophosphate (R00582, EC 3.1.3.3). Catalysed by phosphoserine phosphatase: serB (OS670_14890); phosphoserine / homoserine phosphotransferase: thrH.

## Phenylalanine biosynthesis, chorismate => phenylpyruvate => phenylalanine (module M00024, complete in this genome)
(1) Chorismate <=> Prephenate (R01715, EC 5.4.99.5). Catalysed by chorismate mutase / prephenate dehydratase: pheA (OS670_04070).
(2) Prephenate => Phenylpyruvate. Prephenate <=> Phenylpyruvate + H2O + CO2 (R01373, EC 4.2.1.51). Catalysed by chorismate mutase / prephenate dehydratase: pheA.
(3) Phenylpyruvate => L-Phenylalanine. L-Phenylalanine + 2-Oxoglutarate <=> Phenylpyruvate + L-Glutamate (R00694, EC 2.6.1.1, 2.6.1.57, 2.6.1.9). Catalysed by aspartate aminotransferase: OS670_16180; histidinol-phosphate aminotransferase: hisC; aromatic-amino-acid transaminase: OS670_00695.

## Tyrosine biosynthesis, chorismate => arogenate => tyrosine (module M00040, complete in this genome)
(1) Chorismate => Prephenate. Reaction R01715 (pheA), as in step 1 of module M00024.
(2) Prephenate => L-Arogenate. Oxaloacetate + L-Arogenate <=> L-Aspartate + Prephenate (R01731, EC 2.6.1.57). Catalysed by aromatic-amino-acid transaminase: OS670_00695.
(3) L-Arogenate => L-Tyrosine. L-Arogenate + NAD+ <=> L-Tyrosine + CO2 + NADH + H+ (R00732, EC 1.3.1.43). Catalysed by cyclohexadieny/prephenate dehydrogenase / 3-phosphoshikimate 1-carboxyvinyltransferase: OS670_04060.

## Citrate cycle, first carbon oxidation, oxaloacetate => 2-oxoglutarate (module M00010, complete in this genome)
(1) Oxaloacetate + Acetyl-CoA => Citrate. Citrate + CoA <=> Acetyl-CoA + H2O + Oxaloacetate (R00351, EC 2.3.3.1, 2.3.3.5). Catalysed by citrate synthase: gltA (OS670_05215); 2-methylcitrate synthase: prpC (OS670_03685).
(2) Citrate => Isocitrate. Citrate <=> cis-Aconitate + H2O (R01325, EC 4.2.1.3). Catalysed by aconitate hydratase 2 / 2-methylisocitrate dehydratase: acnB (OS670_03630); aconitate hydratase A / 2-methylisocitrate dehydratase: acnA (OS670_04745). Then: Isocitrate <=> cis-Aconitate + H2O (R01900, EC 4.2.1.3). Catalysed by aconitate hydratase 2 / 2-methylisocitrate dehydratase: acnB; aconitate hydratase A / 2-methylisocitrate dehydratase: acnA. Alternatively: Citrate <=> Isocitrate (R01324, EC 4.2.1.3). Catalysed by aconitate hydratase 2 / 2-methylisocitrate dehydratase: acnB; aconitate hydratase A / 2-methylisocitrate dehydratase: acnA.
(3) Isocitrate => 2-Oxoglutarate. Isocitrate + NADP+ <=> Oxalosuccinate + NADPH + H+ (R01899, EC 1.1.1.42). Catalysed by isocitrate dehydrogenase: icd (OS670_04660), OS670_04665. Then: Oxalosuccinate <=> 2-Oxoglutarate + CO2 (R00268, EC 1.1.1.42). Catalysed by isocitrate dehydrogenase: icd, OS670_04665. Alternatively: Isocitrate + NADP+ <=> 2-Oxoglutarate + CO2 + NADPH + H+ (R00267, EC 1.1.1.42). Catalysed by isocitrate dehydrogenase: icd, OS670_04665.

## Proline biosynthesis, glutamate => proline (module M00015, complete in this genome)
(1) L-Glutamate => L-Glutamyl 5-phosphate. ATP + L-Glutamate <=> ADP + L-Glutamyl 5-phosphate (R00239, EC 2.7.2.11). Catalysed by glutamate 5-kinase: proB (OS670_15905).
(2) L-Glutamyl 5-phosphate => L-Glutamate 5-semialdehyde. L-Glutamate 5-semialdehyde + Orthophosphate + NADP+ <=> L-Glutamyl 5-phosphate + NADPH + H+ (R03313, EC 1.2.1.41). Catalysed by glutamate-5-semialdehyde dehydrogenase: OS670_14980.
(3) L-Glutamate 5-semialdehyde => (S)-1-Pyrroline-5-carboxylate. L-Glutamate 5-semialdehyde <=> (S)-1-Pyrroline-5-carboxylate + H2O (R03314). Non-enzymatic.
(4) (S)-1-Pyrroline-5-carboxylate => L-Proline. L-Proline + NADP+ <=> (S)-1-Pyrroline-5-carboxylate + NADPH + H+ (R01251, EC 1.5.1.2). Catalysed by pyrroline-5-carboxylate reductase: proC (OS670_11020).

## Arginine biosynthesis, ornithine => arginine (module M00844, complete in this genome)
(1) Carbamoyl phosphate + L-Ornithine => L-Citrulline. Carbamoyl phosphate + L-Ornithine <=> Orthophosphate + L-Citrulline (R01398, EC 2.1.3.3). Catalysed by ornithine carbamoyltransferase: argF (OS670_19755).
(2) L-Citrulline + L-Aspartate => N-(L-Arginino)succinate. ATP + L-Citrulline + L-Aspartate <=> AMP + Diphosphate + N-(L-Arginino)succinate (R01954, EC 6.3.4.5). Catalysed by argininosuccinate synthase: OS670_07720.
(3) N-(L-Arginino)succinate => L-Arginine + Fumarate. N-(L-Arginino)succinate <=> Fumarate + L-Arginine (R01086, EC 4.3.2.1). Catalysed by argininosuccinate lyase: argH (OS670_10110), OS670_17725.

## Cysteine biosynthesis, serine => cysteine (module M00021, complete in this genome)
(1) L-Serine => O-Acetyl-L-serine. L-Serine + Acetyl-CoA <=> O-Acetyl-L-serine + CoA (R00586, EC 2.3.1.30). Catalysed by serine O-acetyltransferase: cysE (OS670_19520), cysE (OS670_19610).
(2) O-Acetyl-L-serine + Hydrogen sulfide => L-Cysteine. O-Acetyl-L-serine + Hydrogen sulfide <=> L-Cysteine + Acetate (R00897, EC 2.5.1.47). Catalysed by cysteine synthase: cysK (OS670_01255).

## Methionine biosynthesis, aspartate => homoserine => methionine (module M00017, partly present)
(1) L-Aspartate => 4-Phospho-L-aspartate. Reaction R00480 (OS670_06120, OS670_11375), as in step 1 of module M00016.
(2) 4-Phospho-L-aspartate => L-Aspartate 4-semialdehyde. Reaction R02291 (asd), as in step 2 of module M00016.
(3) L-Aspartate 4-semialdehyde => L-Homoserine. Reaction R01773 (OS670_07770), as in step 3 of module M00018. Alternatively: Reaction R01775 (OS670_07770), as in step 3 of module M00018.
(4) L-Homoserine => O-Succinyl-L-homoserine. Succinyl-CoA + L-Homoserine <=> CoA + O-Succinyl-L-homoserine (R01777, EC 2.3.1.46). Catalysed by homoserine O-acetyltransferase/O-succinyltransferase: OS670_11035.
(5) O-Succinyl-L-homoserine => L-Cystathionine. Reaction R03260. No gene is listed for this step.
(6) From the product of step 3: L-Homoserine => O-Phospho-L-homoserine. Reaction R01771 (thrH, OS670_11920), as in step 4 of module M00018.
(7) O-Phospho-L-homoserine => L-Cystathionine. Reaction R13363. No gene is listed for this step.
(8) L-Cystathionine => L-Homocysteine. Reaction R01286. No gene is listed for this step.
(9) L-Homocysteine => L-Methionine. 5-Methyltetrahydrofolate + L-Homocysteine <=> Tetrahydrofolate + L-Methionine (R00946, EC 2.1.1.13). Catalysed by 5-methyltetrahydrofolate--homocysteine methyltransferase: metH (OS670_01955). Alternatively: 5-Methyltetrahydropteroyltri-L-glutamate + L-Homocysteine <=> Tetrahydropteroyltri-L-glutamate + L-Methionine (R04405, EC 2.1.1.14). Catalysed by 5-methyltetrahydropteroyltriglutamate--homocysteine methyltransferase: metE (OS670_06800).

## Tyrosine biosynthesis, chorismate => HPP => tyrosine (module M00025, partly present)
(1) Chorismate => Prephenate. Reaction R01715 (pheA), as in step 1 of module M00024.
(2) Prephenate => 3-(4-Hydroxyphenyl)pyruvate. Prephenate + NAD+ <=> 3-(4-Hydroxyphenyl)pyruvate + CO2 + NADH + H+ (R01728, EC 1.3.1.12). Catalysed by cyclohexadieny/prephenate dehydrogenase / 3-phosphoshikimate 1-carboxyvinyltransferase: OS670_04060.
(3) 3-(4-Hydroxyphenyl)pyruvate => L-Tyrosine. L-Tyrosine + 2-Oxoglutarate <=> 3-(4-Hydroxyphenyl)pyruvate + L-Glutamate (R00734, EC 2.6.1.1, 2.6.1.57, 2.6.1.9). Catalysed by aspartate aminotransferase: OS670_16180; histidinol-phosphate aminotransferase: hisC; aromatic-amino-acid transaminase: OS670_00695.

## Isoleucine biosynthesis, pyruvate => 2-oxobutanoate (module M00535, partly present)
(1) Pyruvate => (R)-2-Methylmalate. Reaction R07399. No gene is listed for this step.
(2) (R)-2-Methylmalate => 2-Methylmaleate. (R)-2-Methylmalate <=> 2-Methylmaleate + H2O (R03896, EC 4.2.1.35). Catalysed by 3-isopropylmalate/(R)-2-methylmalate dehydratase large subunit: leuC (OS670_05400); 3-isopropylmalate/(R)-2-methylmalate dehydratase small subunit: leuD (OS670_05395).
(3) 2-Methylmaleate => D-erythro-3-Methylmalate. 2-Methylmaleate + H2O <=> D-erythro-3-Methylmalate (R03898, EC 4.2.1.35). Catalysed by 3-isopropylmalate/(R)-2-methylmalate dehydratase large subunit: leuC; 3-isopropylmalate/(R)-2-methylmalate dehydratase small subunit: leuD.
(4) D-erythro-3-Methylmalate => 2-Oxobutanoate. 2-Oxobutanoate + CO2 + NADH + H+ <=> D-erythro-3-Methylmalate + NAD+ (R00994, EC 1.1.1.85). Catalysed by 3-isopropylmalate dehydrogenase: leuB (OS670_05390).

## Further reactions
* N-Acetyl-L-citrulline => L-Citrulline. N-Acetyl-L-citrulline + H2O <=> Acetate + L-Citrulline (R09107, EC 3.5.1.16). Catalysed by acetylornithine deacetylase: argE.
* L-2-Amino-6-oxoheptanedioate => meso-2,6-Diaminoheptanedioate. meso-2,6-Diaminoheptanedioate + NADP+ + H2O <=> L-2-Amino-6-oxoheptanedioate + Ammonia + NADPH + H+ (R02755, EC 1.4.1.16). Catalysed by diaminopimelate dehydrogenase: OS670_19685.
* L-Threonine => 2-Oxobutanoate. L-Threonine <=> 2-Oxobutanoate + Ammonia (R00996, EC 4.3.1.19). Catalysed by threonine dehydratase: ilvA (OS670_14570).
* L-Methionine => S-Adenosyl-L-methionine. Orthophosphate + Diphosphate + S-Adenosyl-L-methionine <=> ATP + L-Methionine + H2O (R00177, EC 2.5.1.6). Catalysed by S-adenosylmethionine synthetase: metK (OS670_10815).
* D-Fructose 1,6-bisphosphate <=> D-Glyceraldehyde 3-phosphate. D-Fructose 1,6-bisphosphate <=> Glycerone phosphate + D-Glyceraldehyde 3-phosphate (R01068, EC 4.1.2.13). Catalysed by fructose-bisphosphate aldolase, class II: fba (OS670_10765).
* L-Arogenate => L-Phenylalanine. L-Arogenate <=> L-Phenylalanine + H2O + CO2 (R00691, EC 4.2.1.51). Catalysed by chorismate mutase / prephenate dehydratase: pheA.
* D-Ribose 5-phosphate => 5-Phospho-alpha-D-ribose 1-diphosphate. ATP + D-Ribose 5-phosphate <=> AMP + 5-Phospho-alpha-D-ribose 1-diphosphate (R01049, EC 2.7.6.1). Catalysed by ribose-phosphate pyrophosphokinase: OS670_17800.
* L-Aspartate 4-semialdehyde => L-2,4-Diaminobutanoate. L-Glutamate + L-Aspartate 4-semialdehyde <=> 2-Oxoglutarate + L-2,4-Diaminobutanoate (R06977, EC 2.6.1.76). Catalysed by diaminobutyrate-2-oxoglutarate transaminase: ectB (OS670_11360).
* Pyruvate => Oxaloacetate. ATP + Pyruvate + HCO3- <=> ADP + Orthophosphate + Oxaloacetate (R00344, EC 6.4.1.1). Catalysed by pyruvate carboxylase subunit A: OS670_11330; pyruvate carboxylase subunit B: oadA (OS670_11325).
* 3-Methyl-2-oxobutanoic acid => alpha-Isopropylmalate. alpha-Isopropylmalate + CoA <=> Acetyl-CoA + 3-Methyl-2-oxobutanoic acid + H2O (R01213, EC 2.3.3.13). Catalysed by 2-isopropylmalate synthase: OS670_17675, leuA (OS670_19215), leuA (OS670_19650).
* alpha-Isopropylmalate => (2R,3S)-3-Isopropylmalate. (2R,3S)-3-Isopropylmalate <=> alpha-Isopropylmalate (R10170, EC 4.2.1.33). Catalysed by 3-isopropylmalate/(R)-2-methylmalate dehydratase large subunit: leuC; 3-isopropylmalate/(R)-2-methylmalate dehydratase small subunit: leuD.
* (2R,3S)-3-Isopropylmalate => 4-Methyl-2-oxopentanoate. (2R,3S)-3-Isopropylmalate + NAD+ <=> 4-Methyl-2-oxopentanoate + CO2 + NADH + H+ (R10052, EC 1.1.1.85). Catalysed by 3-isopropylmalate dehydrogenase: leuB.
* L-Aspartate <=> Oxaloacetate. L-Aspartate + 2-Oxoglutarate <=> Oxaloacetate + L-Glutamate (R00355, EC 2.6.1.1). Catalysed by aspartate aminotransferase: OS670_16180.
* L-Aspartate => L-Asparagine. ATP + L-Aspartate + L-Glutamine + H2O <=> AMP + Diphosphate + L-Asparagine + L-Glutamate (R00578, EC 6.3.5.4). Catalysed by asparagine synthase (glutamine-hydrolysing): OS670_05860.
* L-Glutamate => L-Glutamine. ATP + L-Glutamate + Ammonia <=> ADP + Orthophosphate + L-Glutamine (R00253, EC 6.3.1.2). Catalysed by glutamine synthetase: OS670_13560, OS670_13570, glnA (OS670_14425).
* L-Glutamine => L-Glutamate. 2 L-Glutamate + NADP+ <=> L-Glutamine + 2-Oxoglutarate + NADPH + H+ (R00114, EC 1.4.1.13). Catalysed by glutamate synthase (NADPH) large chain: gltB (OS670_09900); glutamate synthase (NADPH) small chain: OS670_09895.
* L-Threonine <=> Glycine. L-Threonine <=> Glycine + Acetaldehyde (R00751, EC 4.1.2.48). Catalysed by threonine aldolase: OS670_02850.
* Glycine <=> L-Serine. 5,10-Methylenetetrahydrofolate + Glycine + H2O <=> Tetrahydrofolate + L-Serine (R00945, EC 2.1.2.1). Catalysed by glycine hydroxymethyltransferase: OS670_05030, OS670_15795.
* L-Serine => Pyruvate. L-Serine <=> Pyruvate + Ammonia (R00220, EC 4.3.1.17, 4.3.1.19). Catalysed by L-serine dehydratase: OS670_16205; threonine dehydratase: ilvA.
* 2-Oxoglutarate <=> L-Glutamate. L-Alanine + 2-Oxoglutarate <=> Pyruvate + L-Glutamate (R00258, EC 2.6.1.2). Catalysed by alanine-synthesizing transaminase: OS670_06330.
* (S)-1-Pyrroline-5-carboxylate => L-Proline. L-Proline + NAD+ <=> (S)-1-Pyrroline-5-carboxylate + NADH + H+ (R01248, EC 1.5.1.2). Catalysed by pyrroline-5-carboxylate reductase: proC.
* O-Phospho-L-serine => L-Cysteine. O-Phospho-L-serine + Hydrogen sulfide <=> L-Cysteine + Orthophosphate (R07274, EC 2.5.1.47). Catalysed by cysteine synthase: cysK.
* L-Phenylalanine => L-Tyrosine. Tetrahydrobiopterin + L-Phenylalanine + Oxygen <=> Dihydrobiopterin + L-Tyrosine + H2O (R01795, EC 1.14.16.1). Catalysed by phenylalanine-4-hydroxylase: phhA (OS670_16190).
* O-Acetyl-L-serine => S-Sulfo-L-cysteine. O-Acetyl-L-serine + Thiosulfate <=> S-Sulfo-L-cysteine + Acetate (R03132, EC 2.5.1.144). Catalysed by S-sulfo-L-cysteine synthase (O-acetyl-L-serine-dependent): cysM (OS670_19085).
* L-Histidinol => L-Histidine. L-Histidinol + 2 NAD+ + H2O <=> L-Histidine + 2 NADH + 2 H+ (R01158, EC 1.1.1.23). Catalysed by histidinol dehydrogenase: hisD.
* L-Leucine <=> 4-Methyl-2-oxopentanoate. L-Leucine + 2-Oxoglutarate <=> 4-Methyl-2-oxopentanoate + L-Glutamate (R01090, EC 2.6.1.42). Catalysed by branched-chain amino acid aminotransferase: OS670_10485.

## Modules complete in this genome
* Lysine biosynthesis, DAP dehydrogenase pathway, aspartate => lysine (M00526)
* Valine/isoleucine biosynthesis, pyruvate => valine / 2-oxobutanoate => isoleucine (M00019)
* Serine biosynthesis, glycerate-3P => serine (M00020)
* Cysteine biosynthesis, serine => cysteine (M00021)
* Shikimate pathway, phosphoenolpyruvate + erythrose-4P => chorismate (M00022)
* Tryptophan biosynthesis, chorismate => tryptophan (M00023)
* Phenylalanine biosynthesis, chorismate => phenylpyruvate => phenylalanine (M00024)
* Histidine biosynthesis, PRPP => histidine (M00026)
* Ornithine biosynthesis, glutamate => ornithine (M00028)
* Ectoine biosynthesis, aspartate => ectoine (M00033)
* Tyrosine biosynthesis, chorismate => arogenate => tyrosine (M00040)
* Citrate cycle, first carbon oxidation, oxaloacetate => 2-oxoglutarate (M00010)
* Glycolysis, core module involving three-carbon compounds (M00002)
* PRPP biosynthesis, ribose-5P => PRPP (M00005)
* Pentose phosphate pathway, non-oxidative phase, fructose-6P => ribose-5P (M00007)
* Proline biosynthesis, glutamate => proline (M00015)
* Lysine biosynthesis, succinyl-DAP pathway, aspartate => lysine (M00016)
* Threonine biosynthesis, aspartate => homoserine => threonine (M00018)
* Isoleucine biosynthesis, threonine => 2-oxobutanoate => isoleucine (M00570)
* Leucine biosynthesis, 2-oxoisovalerate => 2-oxoisocaproate (M00432)
* Arginine biosynthesis, ornithine => arginine (M00844)
